AGORA2 Streptococcus agalactiae GB00190: Miscellaneous
Organism: Streptococcus agalactiae GB00190
8 reactions and 11 genes.

reaction | equation | compartment | EC | gene rule | PMID
GLYALDPP: D-Glyceraldehyde 3-phosphate phosphatase | L-arginine + Glyceraldehyde 3-phosphate <-> H+ + L-N2-(2-Carboxyethyl)arginine + phosphate | cytosol | - | WP_001226236.1 or WP_000357884.1 or SAG0314_RS117935 or SAG0314_RS118050 | -
H2CO3D: Carboxylic Acid Dissociation | CO2 + H2O <-> H+ + Bicarbonate | cytosol | 4.2.1.1 | SAG0314_RS114680 or (WP_000214746.1 or WP_000683376.1) | -
OHNADOR: alcohol:NAD+ oxidoreductase | 2-Hydroxymethylnaphthalene + NAD+ <-> 2-Naphthaldehyde + H+ + NADH | cytosol | - | QOR44_RS07990 [WP_001200719.1] or SAG0314_RS113570 or SAG0314_RS113575 | -
OHOR: alcohol:NAD+ oxidoreductase | 1-Hydroxymethylnaphthalene + NAD+ <-> 1-Naphthaldehyde + H+ + NADH | cytosol | - | SAG0314_RS113575 or SAG0314_RS113570 or QOR44_RS07990 [WP_001200719.1] | -
POHNADOR: primary_alcohol:NAD+ oxidoreductase | Primary alcohol + NAD+ <-> Aldehyde + H+ + NADH | cytosol | - | QOR44_RS07990 [WP_001200719.1] or SAG0314_RS113570 or SAG0314_RS113575 | -
SOHOR: Secondary_alcohol:NAD+ oxidoreductase | Secondary alcohol + NAD+ <-> H+ + Ketone + NADH | cytosol | - | SAG0314_RS113575 or QOR44_RS07990 [WP_001200719.1] or SAG0314_RS113570 | -
r0610: CTP:D-Tagatose 6-Phosphate 1-Phosphotransferase | D-tagatofuranose 6-phosphate(2-) + CTP <-> D-tagatofuranose 1,6-bisphosphate(4-) + CDP + H+ | cytosol | - | SAG0314_RS114530 | -
r0611: ITP:D-Tagatose 6-Phosphate 1-Phosphotransferase | D-tagatofuranose 6-phosphate(2-) + ITP(3-) <-> D-tagatofuranose 1,6-bisphosphate(4-) + H+ + IDP(3-) | cytosol | - | SAG0314_RS114530 | -

Genes: WP_001226236.1, WP_000357884.1, SAG0314_RS117935, SAG0314_RS118050, SAG0314_RS114680, WP_000214746.1, WP_000683376.1, QOR44_RS07990, SAG0314_RS113570, SAG0314_RS113575, SAG0314_RS114530